Cardiolipin Biosynthesis CL(10:0/20:0/i-22:0/i-22:0) (SMP0179042, PW180734)

Organism: Homo sapiens
Category: Metabolite Pathway / Metabolic

Description:
Cardiolipin (CL) is an important component of the inner mitochondrial membrane where it constitutes about 20% of the total lipid composition. It is essential for the optimal function of numerous enzymes that are involved in mitochondrial energy metabolism (Wikipedia). Cardiolipin biosynthesis occurs mainly in the mitochondria, but there also exists an alternative synthesis route for CDP-diacylglycerol that takes place in the endoplasmic reticulum. This second route may supplement this pathway. All membrane-localized enzymes are coloured dark green in the image. First, dihydroxyacetone phosphate (or glycerone phosphate) from glycolysis is used by the cytosolic enzyme glycerol-3-phosphate dehydrogenase [NAD(+)] to synthesize sn-glycerol 3-phosphate. Second, the mitochondrial outer membrane enzyme glycerol-3-phosphate acyltransferase esterifies an acyl-group to the sn-1 position of sn-glycerol 3-phosphate to form 1-acyl-sn-glycerol 3-phosphate (lysophosphatidic acid or LPA). Third, the enzyme 1-acyl-sn-glycerol-3-phosphate acyltransferase converts LPA into phosphatidic acid (PA or 1,2-diacyl-sn-glycerol 3-phosphate) by esterifying an acyl-group to the sn-2 position of the glycerol backbone. PA is then transferred to the inner mitochondrial membrane to continue cardiolipin synthesis. Fourth, magnesium-dependent phosphatidate cytidylyltransferase catalyzes the conversion of PA into CDP-diacylglycerol. Fifth, CDP-diacylglycerol--glycerol-3-phosphate 3-phosphatidyltransferase synthesizes phosphatidylglycerophosphate (PGP). Sixth, phosphatidylglycerophosphatase and protein-tyrosine phosphatase dephosphorylates PGP to form phosphatidylglycerol (PG). Last, cardiolipin synthase catalyzes the synthesis of cardiolipin by transferring a phosphatidyl group from a second CDP-diacylglycerol to PG. It requires a divalent metal cation cofactor.

Reactions among these elements:
1. Dihydroxyacetone phosphate + NADH => Glycerol 3-phosphate + NAD; catalysed by Glycerol-3-phosphate dehydrogenase [NAD(+)], cytoplasmic (GPD1)
2. Decanoyl-CoA + Glycerol 3-phosphate => Coenzyme A + LysoPA(10:0/0:0); catalysed by Glycerol-3-phosphate acyltransferase (GPAM), glycerol-3-phosphate acyltransferase
3. LysoPA(10:0/0:0) + Eicosanoyl-CoA => Coenzyme A + PA(10:0/20:0); catalysed by 1-Acyl-sn-glycerol-3-phosphate acyltransferase epsilon

Proteins:
Glycerol-3-phosphate dehydrogenase [NAD(+)], cytoplasmic (GPD1, P21695); 1-Acyl-sn-glycerol-3-phosphate acyltransferase epsilon (AGPAT5, Q9NUQ2); Phosphatidate cytidylyltransferase 2 (CDS2, O95674); CDP-diacylglycerol--glycerol-3-phosphate 3-phosphatidyltransferase, mitochondrial (PGS1, Q32NB8); Phosphatidylglycerophosphatase and protein-tyrosine phosphatase 1 (PTPMT1, Q8WUK0); Cardiolipin synthase (CRLS1, Q9UJA2); Glycerol-3-phosphate acyltransferase

Genes in the diagram:
GPAM

Metabolites:
CDP-DG(10:0/20:0); CDP-DG(i-22:0/i-22:0); Coenzyme A; Cytidine monophosphate; Cytidine triphosphate; Decanoyl-CoA; Dihydroxyacetone phosphate; Eicosanoyl-CoA; Glycerol 3-phosphate; Hydrogen Ion; LysoPA(10:0/0:0); NAD; NADH; PA(10:0/20:0); PG(16:0/16:0); PGP(10:0/20:0); Phosphate; Pyrophosphate; Water

References:
PMID 16678169, PMID 21173190, PMID 22409430, PMID 16460752, PMID 24549054, PMID 7772607, PMID 14702039, PMID 17974005